Amino sugar and nucleotide sugar metabolism in Vibrio vulnificus (strain MO6-24/O)
Subsystem of Path2Models BMID000000141023, a genome-scale metabolic model of Vibrio vulnificus (strain MO6-24/O). It holds 53 reactions and 85 genes.
The model assigns no subsystems; reactions are grouped by the KEGG pathway of their KEGG reaction, so a group may be only a fragment of its pathway. Arrows are two-way because the pipeline did not curate directions.

reaction | equation | compartment | EC | gene rule | PMID
MNXR4351_i: D-mannose 6-phosphate 1,6-phosphomutase | alpha-D-mannose 1-phosphate(2-) <-> D-mannopyranose 6-phosphate(2-) | intracellular | 5.4.2.8 | VVMO6_04028 | -
MNXR35641_i: D-mannose-6-phosphate aldose-ketose-isomerase | beta-D-fructofuranose 6-phosphate(2-) <-> D-mannopyranose 6-phosphate(2-) | intracellular | 5.3.1.8 | VVMO6_03149 or VVMO6_03979 or MetaCyc_GJJH_3274_MONOMER or MetaCyc_GJJH_4115_MONOMER | -
MNXR55998_i: UDP-glucose 4-epimerase | UDP-D-glucose(2-) <-> UDP-alpha-D-galactose | intracellular | 5.1.3.2 | VVMO6_00287 or VVMO6_00663 or VVMO6_04487 or MetaCyc_GJJH_4626_MONOMER or MetaCyc_GJJH_319_MONOMER or MetaCyc_GJJH_735_MONOMER or MetaCyc_GJJH_2879_MONOMER or MetaCyc_GJJH_2888_MONOMER | -
MNXR56013_i: UDP-glucose:alpha-D-galactose-1-phosphate uridylyltransferase | alpha-D-galactose 1-phosphate(2-) + UDP-D-glucose(2-) <-> alpha-D-glucose 1-phosphate(2-) + UDP-alpha-D-galactose | intracellular | 2.7.7.12 | VVMO6_00664 or VVMO6_04486 or MetaCyc_GJJH_4625_MONOMER | -
MNXR34277_i: alpha-D-Glucose 1-phosphate 1,6-phosphomutase | alpha-D-glucose 6-phosphate(2-) <-> alpha-D-glucose 1-phosphate(2-) | intracellular | 5.4.2.10, 5.4.2.2, 5.4.2.5, 5.4.2.6, 5.4.2.8 | VVMO6_02207 or MetaCyc_GJJH_2293_MONOMER | -
MNXR37123_i: UTP:alpha-D-glucose-1-phosphate uridylyltransferase | H(+) + diphosphate(3-) + UDP-D-glucose(2-) <-> H(+) + UTP (3-) + alpha-D-glucose 1-phosphate(2-) | intracellular | 2.7.7.9 | VVMO6_00358 or MetaCyc_GJJH_402_MONOMER | -
MNXR33815_i: ATP:alpha-D-glucose-1-phosphate adenylyltransferase | H(+) + ATP + alpha-D-glucose 1-phosphate(2-) <-> diphosphate(3-) + ADP-D-glucose | intracellular | 2.7.7.27 | VVMO6_01000 or VVMO6_03714 or MetaCyc_GJJH_3848_MONOMER or MetaCyc_GJJH_1073_MONOMER | -
MNXR5200_i: UTP:N-acetyl-alpha-D-glucosamine-1-phosphate uridylyltransferase | H(+) + diphosphate(3-) + UDP-N-acetyl-alpha-D-glucosamine(2-) <-> H(+) + UTP (3-) + N-acetyl-alpha-D-glucosamine 1-phosphate(2-) | intracellular | 2.7.7.23 | VVMO6_00014 or MetaCyc_GJJH_14_MONOMER | -
MNXR2417_i: Acetyl-CoA:D-glucosamine-1-phosphate N-acetyltransferase | H(+) + CoA + N-acetyl-alpha-D-glucosamine 1-phosphate(2-) <-> acetyl-CoA(4-) + alpha-D-glucosamine 1-phosphate(1-) | intracellular | 2.3.1.157 | VVMO6_00014 or MetaCyc_GJJH_14_MONOMER | -
MNXR375_i: acetyl-CoA:D-glucosamine-6-phosphate N-acetyltransferase | H(+) + CoA + N-acetyl-D-glucosamine 6-phosphate <-> acetyl-CoA(4-) + 2-ammonio-2-deoxy-D-glucopyranose 6-phosphate(1-) | intracellular | 2.3.1.4 | VVMO6_02216 or VVMO6_04109 | -
MNXR61241_i: acetyl-CoA:UDP-4-amino-4,6-dideoxy-N-acetyl-beta-L-altrosamine 4-N-acetyltransferase | H(+) + CoA + UDP-2,4-diacetamido-2,4,6-trideoxy-beta-L-altrose <-> acetyl-CoA(4-) + UDP-4-amino-4,6-dideoxy-N-acetyl-beta-L-altrosamine | intracellular | 2.3.1.202 | - | -
MNXR61237_i: UDP-4-amino-4,6-dideoxy-N-acetyl-beta-L-altrosamine:2-oxoglutarate aminotransferase | 2-oxoglutarate + UDP-4-amino-4,6-dideoxy-N-acetyl-beta-L-altrosamine <-> UDP-2-acetamido-2,6-dideoxy-beta-L-arabino-hex-4-ulose + L-glutamate | intracellular | 2.6.1.92 | MetaCyc_GJJH_2919_MONOMER | -
MNXR13250_i: UDP-N-acetylglucosamine hydro-lyase (inverting; UDP-2-acetamido-2,6-dideoxy-beta-L-arabino-hexos-4-ulose-forming) | UDP-N-acetyl-alpha-D-glucosamine(2-) <-> UDP-2-acetamido-2,6-dideoxy-beta-L-arabino-hex-4-ulose + H2O | intracellular | 4.2.1.115 | MetaCyc_GJJH_2920_MONOMER | -
MNXR37162_i: L-glutamine:D-fructose-6-phosphate isomerase (deaminating) | L-glutamine zwitterion + beta-D-fructofuranose 6-phosphate(2-) <-> 2-ammonio-2-deoxy-D-glucopyranose 6-phosphate(1-) + L-glutamate | intracellular | 2.6.1.16 | VVMO6_02636 or VVMO6_01504 or VVMO6_03007 or MetaCyc_GJJH_2749_MONOMER | -
MNXR37125_i: D-glucosamine-6-phosphate aminohydrolase (ketol isomerizing) | H2O + 2-ammonio-2-deoxy-D-glucopyranose 6-phosphate(1-) <-> NH4(+) + beta-D-fructofuranose 6-phosphate(2-) | intracellular | 3.5.99.6 | VVMO6_03007 or VVMO6_01504 or VVMO6_02636 or MetaCyc_GJJH_3132_MONOMER | -
MNXR35757_i: alpha-D-Glucose 6-phosphate ketol-isomerase | beta-D-fructofuranose 6-phosphate(2-) <-> alpha-D-glucose 6-phosphate(2-) | intracellular | 5.3.1.9 | VVMO6_00338 or MetaCyc_GJJH_370_MONOMER | -
MNXR15133_i: Protein-N(pai)-phosphohistidine:sugar N(pai)-phosphotransferase | 2 H(+) + alpha-D-glucose 6-phosphate(2-) + Protein histidine <-> D-glucopyranose + Protein N(pi)-phospho-L-histidine | intracellular | 2.7.1.69 | VVMO6_01934 or VVMO6_02250 or VVMO6_04330 | -
MNXR18215_i: Protein-N(pai)-phosphohistidine:sugar N(pai)-phosphotransferase | 2 H(+) + N-acetyl-beta-muramate 6-phosphate + Protein histidine <-> N-acetylmuramate + Protein N(pi)-phospho-L-histidine | intracellular | 2.7.1.69 | VVMO6_02250 or VVMO6_04531 | -
MNXR15961_i: Protein-N(pai)-phosphohistidine:sugar N(pai)-phosphotransferase | 2 H(+) + N-acetyl-D-glucosamine 6-phosphate + Protein histidine <-> N-acetyl-D-glucosamine + Protein N(pi)-phospho-L-histidine | intracellular | 2.7.1.69 | VVMO6_02215 | -
MNXR376_i: D-Mannitol:NAD+ 2-oxidoreductase | H(+) + N-acetyl-D-glucosamine 6-phosphate + ADP <-> N-acetyl-D-glucosamine + ATP | intracellular | 2.7.1.59 | VVMO6_01476 | -
MNXR5635_i: chitobiose N-acetylglucosaminohydrolase | N,N'-diacetylchitobiose + H2O <-> 2 N-acetyl-D-glucosamine | intracellular | 3.2.1.52 | VVMO6_00563 or VVMO6_02282 or VVMO6_02492 or VVMO6_04050 or MetaCyc_GJJH_4186_MONOMER or MetaCyc_GJJH_2369_MONOMER or MetaCyc_GJJH_2604_MONOMER | -
MNXR35573_i: D-Mannitol:NAD+ 2-oxidoreductase | H2O + chitin <-> N-acetyl-D-glucosamine + chitin | intracellular | 3.2.1.14 | VVMO6_00721 or VVMO6_03025 or VVMO6_03713 | -
MNXR35709_i: [1,4-(N-Acetyl-beta-D-glucosaminyl)]n glycanohydrolase | H2O + chitin <-> N-acetyl-D-glucosaminide + chitin | intracellular | 3.2.1.14 | VVMO6_00721 or VVMO6_03025 or VVMO6_03713 | -
MNXR542_i: N-Acetyl-D-glucosamine-6-phosphate amidohydrolase | H2O + N-acetyl-D-glucosamine 6-phosphate <-> acetate + 2-ammonio-2-deoxy-D-glucopyranose 6-phosphate(1-) | intracellular | 3.5.1.25 | VVMO6_02216 or VVMO6_04109 or MetaCyc_GJJH_4245_MONOMER or MetaCyc_GJJH_4550_MONOMER or MetaCyc_GJJH_2302_MONOMER | -
MNXR4183_i: D-Glucosamine 1-phosphate 1,6-phosphomutase | alpha-D-glucosamine 1-phosphate(1-) <-> 2-ammonio-2-deoxy-D-glucopyranose 6-phosphate(1-) | intracellular | 5.4.2.10, 5.4.2.2 | VVMO6_00590 or MetaCyc_GJJH_660_MONOMER | -
MNXR2948_i: ATP:D-glucosamine 6-phosphotransferase | H(+) + 2-ammonio-2-deoxy-D-glucopyranose 6-phosphate(1-) + ADP <-> ATP + 2-ammonio-2-deoxy-D-glucopyranose | intracellular | 2.7.1.1, 2.7.1.59, 2.7.1.8 | MetaCyc_GJJH_634_MONOMER | -
MNXR32552_i: R07659 | UDP-4-amino-4-deoxy-beta-L-arabinose + 2-oxoglutarate <-> UDP-beta-L-threo-pentopyranos-4-ulose(2-) + L-glutamate | intracellular | 2.6.1.87 | MetaCyc_GJJH_2919_MONOMER | -
MNXR5228_i: R07658 | NAD(+) + UDP-alpha-D-glucuronate(3-) <-> NADH(2-) + CO(2) + UDP-beta-L-threo-pentopyranos-4-ulose(2-) | intracellular | 1.1.1.305 | - | -
MNXR24865_i: UDP-glucose:NAD+ 6-oxidoreductase | H2O + UDP-D-glucose(2-) + 2 NAD(+) <-> 3 H(+) + 2 NADH(2-) + UDP-alpha-D-glucuronate(3-) | intracellular | 1.1.1.22 | VVMO6_02763 or MetaCyc_GJJH_2876_MONOMER or MetaCyc_GJJH_2889_MONOMER | -
MNXR56251_i: UDP-N-acetylmuramate:NADP+ oxidoreductase | H(+) + NADH(2-) + UDP-N-acetyl-3-O-(1-carboxylatovinyl)-alpha-D-glucosamine <-> UDP-N-acetyl-alpha-D-muramate + NAD(+) | intracellular | 1.1.1.158 | VVMO6_00154 | -
MNXR60312_i: R06894 | H2O + 2 NAD(+) + UDP-N-acetyl-alpha-D-galactosamine <-> 2 H(+) + H(+) + 2 NADH(2-) + UDP-N-2-acetamido-2-deoxy-alpha-D-glucuronate | intracellular | 1.1.1.- | VVMO6_02776 | -
MNXR55988_i: UDP-N-acetylmuramate:NADP+ oxidoreductase | H(+) + UDP-N-acetyl-3-O-(1-carboxylatovinyl)-alpha-D-glucosamine + NADPH <-> NADP(+) + UDP-N-acetyl-alpha-D-muramate | intracellular | 1.1.1.158 | VVMO6_00154 or MetaCyc_GJJH_171_MONOMER | -
MNXR377_i: N-Acetyl-D-glucosamine 1-phosphate 1,6-phosphomutase | N-acetyl-D-glucosamine 6-phosphate <-> N-acetyl-alpha-D-glucosamine 1-phosphate(2-) | intracellular | 5.4.2.3 | MetaCyc_GJJH_631_MONOMER | -
MNXR55540_i: UTP:alpha-D-galactose-1-phosphate uridylyltransferase | H(+) + diphosphate(3-) + UDP-alpha-D-galactose <-> H(+) + UTP (3-) + alpha-D-galactose 1-phosphate(2-) | intracellular | 2.7.7.10 | VVMO6_00664 or VVMO6_04486 or MetaCyc_GJJH_4625_MONOMER or MetaCyc_GJJH_736_MONOMER | -
MNXR32659_i: ATP:D-galactose 1-phosphotransferase | H(+) + alpha-D-galactose 1-phosphate(2-) + ADP <-> ATP + D-galactopyranose | intracellular | 2.7.1.6 | VVMO6_00665 | -
MNXR1223_i: CTP:N-acetylneuraminate cytidylyltransferase | H(+) + diphosphate(3-) + CMP-N-acetyl-beta-neuraminate <-> N-acetylneuraminate + CTP(3-) | intracellular | 2.7.7.43 | VVMO6_02799 | -
MNXR59284_i: phosphoenolpyruvate:N-acetyl-D-mannosamine C-(1-carboxyvinyl)transferase (phosphate-hydrolysing, 2-carboxy-2-oxoethyl-forming) | H2O + N-acetyl-alpha-D-mannosamine + phosphoenolpyruvate <-> N-acetylneuraminate + phosphate | intracellular | 2.5.1.56, 4.1.3.19 | VVMO6_02804 | -
MNXR54958_i: D-Mannitol:NAD+ 2-oxidoreductase | pyruvate + N-acetyl-alpha-D-mannosamine <-> N-acetylneuraminate | intracellular | 4.1.3.3 | VVMO6_04103 | -
MNXR15600_i: CTP:N-glycoloylneuraminate cytidylyltransferase | H(+) + diphosphate(3-) + CMP-N-glycoloyl-beta-neuraminate(2-) <-> N-glycoloylneuraminate + CTP(3-) | intracellular | 2.7.7.43 | VVMO6_02799 | -
MNXR61424_i: CMP-legionaminate synthase | H(+) + diphosphate(3-) + CMP-pseudaminate <-> N,N-diacetyllegionaminate + CTP(3-) | intracellular | 2.7.7.-, 2.7.7.82 | MetaCyc_GJJH_2912_MONOMER | -
MNXR19045_i: CTP:pseudaminate cytidylyltransferase | H(+) + diphosphate(3-) + CMP-pseudaminate <-> pseudaminate + CTP(3-) | intracellular | 2.7.7.81, 2.7.7.- | MetaCyc_GJJH_2912_MONOMER | -
MNXR19043_i: phosphoenolpyruvate:2,4-bis(acetylamino)-2,4,6-trideoxy-beta-L-altropyranose transferase (phosphate-hydrolysing, 2,7-acetylamino-transfering, 2-carboxy-2-oxoethyl-forming) | H2O + 2,4-diacetamido-2,4,6-trideoxy-beta-L-altrose + phosphoenolpyruvate <-> pseudaminate + phosphate | intracellular | 2.5.1.97 | MetaCyc_GJJH_2917_MONOMER | -
MNXR3412_i: GTP:alpha-D-mannose-1-phosphate guanylyltransferase | H(+) + GTP + alpha-D-mannose 1-phosphate(2-) <-> diphosphate(3-) + GDP-alpha-D-mannose | intracellular | 2.7.7.13 | - | -
MNXR55977_i: UDP-N-acetyl-D-glucosamine 2-epimerase | H2O + UDP-N-acetyl-alpha-D-glucosamine(2-) <-> H(+) + UDP + N-acetyl-alpha-D-mannosamine | intracellular | 3.2.1.-, 3.2.1.183, 5.1.3.14 | VVMO6_02768 or MetaCyc_GJJH_2880_MONOMER | -
MNXR55039_i: ATP:N-acyl-D-mannosamine 6-phosphotransferase | H(+) + N-acetyl-D-mannosamine-6-phosphate + ADP <-> ATP + N-acetyl-alpha-D-mannosamine | intracellular | 2.7.1.59, 2.7.1.60 | VVMO6_04108 or MetaCyc_GJJH_4244_MONOMER | -
MNXR55976_i: UDP-N-acetyl-D-glucosamine 2-epimerase | UDP-N-acetyl-alpha-D-glucosamine(2-) <-> UDP-N-acetyl-alpha-D-mannosamine | intracellular | 5.1.3.14 | VVMO6_02768 or MetaCyc_GJJH_2880_MONOMER or MetaCyc_GJJH_2881_MONOMER | -
MNXR55978_i: UDP-N-acetyl-D-glucosamine 4-epimerase | UDP-N-acetyl-alpha-D-glucosamine(2-) <-> UDP-N-acetyl-alpha-D-galactosamine | intracellular | 5.1.3.2, 5.1.3.7 | VVMO6_02775 | -
MNXR55980_i: Phosphoenolpyruvate:UDP-N-acetyl-D-glucosamine 1-carboxyvinyl-transferase | UDP-N-acetyl-alpha-D-glucosamine(2-) + phosphoenolpyruvate <-> UDP-N-acetyl-3-O-(1-carboxylatovinyl)-alpha-D-glucosamine + phosphate | intracellular | 2.5.1.7 | VVMO6_02675 or MetaCyc_GJJH_2788_MONOMER | -
MNXR55038_i: N-Acetyl-D-glucosamine 6-phosphate 2-epimerase | N-acetyl-D-glucosamine 6-phosphate <-> N-acetyl-D-mannosamine-6-phosphate | intracellular | 5.1.3.9 | VVMO6_04107 or MetaCyc_GJJH_4243_MONOMER | -
MNXR54955_i: phosphoenolpyruvate:N-acetyl-D-mannosamine-6-phosphate C-(1-carboxyvinyl)transferase (phosphate-hydrolysing, 2-carboxy-2-oxoethyl-forming) | N-acetyl-D-mannosamine-6-phosphate + H2O + phosphoenolpyruvate <-> N-acetylneuraminate-9-phosphate + phosphate | intracellular | 2.5.1.56, 2.5.1.57 | VVMO6_02804 | -
MNXR393_i: N-acetylmuramate 6-phosphate hydro-lyase (N-acetyl-D-glucosamine 6-phosphate forming) | (R)-lactate + N-acetyl-D-glucosamine 6-phosphate <-> N-acetyl-beta-muramate 6-phosphate + H2O | intracellular | 4.2.1.126 | VVMO6_04530 or MetaCyc_GJJH_4669_MONOMER | -
MNXR5267_i: R07660 | H(+) + UDP-4-deoxy-4-formamido-beta-L-arabinose + (6S)-5,6,7,8-tetrahydrofolate <-> UDP-4-amino-4-deoxy-beta-L-arabinose + 10-formyltetrahydrofolate(2-) | intracellular | 2.1.2.13 | - | -
MNXR61238_i: UDP-2,4-bis(acetamido)-2,4,6-trideoxy-beta-L-altropyranose hydrolase | H2O + UDP-2,4-diacetamido-2,4,6-trideoxy-beta-L-altrose <-> H(+) + UDP + 2,4-diacetamido-2,4,6-trideoxy-beta-L-altrose | intracellular | 3.6.1.57 | - | -